EMBL GEMs Bacillus cytotoxicus NVH 391 98: Aromatic Compounds Degradation, B Ketoadipate pathway
Organism: Bacillus cytotoxicus NVH 391 98
6 reactions and 3 genes.
The model file names no subsystems; reactions are grouped by the subsystem or pathway that their identifiers have in BiGG, VMH, KEGG or MetaCyc, so a group may be only a fragment of its pathway.

1. 4 hydroxybenzoate NADPHoxygen oxidoreductase  3 hydroxylating (4HBHYOX), EC 1.14.13.33
   4-Hydroxybenzoate + H+ + NADPH + O2 → H2O + NADP+ + 3,4-Dihydroxybenzoate  (cytosol)

2. Protocatechuate 3 4 dioxygenase (PCADYOX), EC 1.13.11.3
   O2 + 3,4-Dihydroxybenzoate → 2 H+ + Cis,cis-Butadiene-1,2,4-tricarboxylate  (cytosol)

3. MUCCY kt (MUCCY_kt), EC 5.5.1.2
   H+ + Cis,cis-Butadiene-1,2,4-tricarboxylate → 4-Carboxymuconolactone  (cytosol)

4. 4CMLCL kt (4CMLCL_kt), EC 4.1.1.44
   H+ + 4-Carboxymuconolactone → CO2 + 5-Oxo-4,5-dihydrofuran-2-acetate  (cytosol)
   Genes: WP_012094241.1

5. 3-oxoadipate enol-lactone hydrolase (OXOAEL), EC 3.1.1.24
   H2O + 5-Oxo-4,5-dihydrofuran-2-acetate → H+ + 3-Oxoadipate  (cytosol)
   Genes: WP_012094261.1 or WP_012095946.1

6. 3-oxoadipate CoA-transferase (3OADPCOAT), EC 2.8.3.6
   Succinyl-CoA + 3-Oxoadipate → 3-Oxoadipyl-CoA + Succinate  (cytosol)

Genes: WP_012094241.1, WP_012094261.1, WP_012095946.1